One subsystem of Path2Models BMID000000140287, a genome-scale metabolic model of Saccharomonospora viridis (strain ATCC 15386 / DSM 43017 / JCM 3036 / NBRC 12207 / P101): 6 reactions and 22 genes.
The model assigns no subsystems; reactions are grouped by the KEGG pathway of their KEGG reaction, so a group may be only a fragment of its pathway. Arrows are two-way because the pipeline did not curate directions.

1. UDP-N-acetylmuramoyl-L-alanine:D-glutamate ligase(ADP-forming), EC 6.3.2.9
   H(+) + ADP + phosphate + UDP-N-acetylmuramoyl-L-alanyl-D-glutamate(4-) <=> UDP-N-acetylmuramoyl-L-alaninate(3-) + ATP + D-glutamate  (intracellular)
   Genes: Svir_27430 or MetaCyc_GHAV_2730_MONOMER
   KEGG R02783

2. glutamate racemase, EC 5.1.1.3
   L-glutamate <=> D-glutamate  (intracellular)
   Genes: Svir_29140 or MetaCyc_GHAV_2901_MONOMER
   KEGG R00260

3. UDP-N-acetylmuramate:L-alanine ligase (ADP-forming), EC 6.3.2.8
   H(+) + UDP-N-acetylmuramoyl-L-alaninate(3-) + ADP + phosphate <=> ATP + L-alanine zwitterion + UDP-N-acetyl-alpha-D-muramate  (intracellular)
   Genes: Svir_27400 or MetaCyc_GHAV_2727_MONOMER
   KEGG R03193

4. L-Glutamine amidohydrolase, EC 1.4.1.13, 1.4.7.1, 3.5.1.2, 3.5.1.38, 4.3.3.6, 6.3.5.4, 6.3.5.5
   H2O + L-glutamine zwitterion <=> NH4(+) + L-glutamate  (intracellular)
   Genes: Svir_07430 or Svir_07500 or MetaCyc_GHAV_211_MONOMER or MetaCyc_GHAV_1061_MONOMER or MetaCyc_GHAV_1494_MONOMER or MetaCyc_GHAV_1554_MONOMER or MetaCyc_GHAV_1553_MONOMER
   KEGG R00256

5. L-glutamate:NAD+ oxidoreductase (deaminating), EC 1.4.1.2, 1.4.1.3, 1.4.1.4
   H2O + NAD(+) + L-glutamate <=> H(+) + NADH(2-) + NH4(+) + 2-oxoglutarate  (intracellular)
   Genes: Svir_11780 or Svir_22490 or Svir_32600 or Svir_23570 or Svir_28030 or Svir_28040 or MetaCyc_GHAV_1177_MONOMER or MetaCyc_GHAV_2236_MONOMER
   KEGG R00243

6. L-Glutamate:NADP+ oxidoreductase (deaminating), EC 1.4.1.13, 1.4.1.2, 1.4.1.3, 1.4.1.4
   H2O + NADP(+) + L-glutamate <=> H(+) + NH4(+) + 2-oxoglutarate + NADPH  (intracellular)
   Genes: Svir_22490 or Svir_32600 or Svir_11780 or Svir_23570 or Svir_28030 or Svir_28040 or MetaCyc_GHAV_2236_MONOMER or MetaCyc_GHAV_3247_MONOMER
   KEGG R00248

Genes: Svir_11780, Svir_22490, Svir_32600, Svir_23570, Svir_28030, Svir_28040, MetaCyc_GHAV_1177_MONOMER, MetaCyc_GHAV_2236_MONOMER, MetaCyc_GHAV_3247_MONOMER, Svir_27400, MetaCyc_GHAV_2727_MONOMER, Svir_27430, MetaCyc_GHAV_2730_MONOMER, Svir_29140, MetaCyc_GHAV_2901_MONOMER, Svir_07430, Svir_07500, MetaCyc_GHAV_211_MONOMER, MetaCyc_GHAV_1061_MONOMER, MetaCyc_GHAV_1494_MONOMER, MetaCyc_GHAV_1554_MONOMER, MetaCyc_GHAV_1553_MONOMER

Subsystem: D-Glutamine and D-glutamate metabolism